Cell wall biosynthesis in Enterococcus faecium LCT EF128
Subsystem of AGORA2 Enterococcus faecium LCT EF128, a genome-scale metabolic model of Enterococcus faecium LCT EF128, version 2.01. It holds 61 reactions and 41 genes.

reaction | equation | compartment | EC | gene rule | PMID
dTDP-4-amino-4,6-dideoxy-D-glucose ammonia-lyase(dTDP-3-oxo-4,6-dideoxy-D-glucose-forming) | dTDP-4-amino-4,6-dideoxy-D-galactose <=> dTDP-3-oxo-4,6-dideoxy-D-glucose + Ammonium | cytosol | - | Y7G_RS0103570 | -
R07384 | CMP + 2 H+ + Plasmenylethanolamine <=> 1-Alkenyl-2-acylglycerol + CDP-ethanolamine(1-) | cytosol | - | mraY [WP_002286639.1] or Y7G_RS0109215 | -
CDP-glycerol polyglycerophosphate glycerophosphotransferase | N-Acetyl-beta-D-mannosaminyl-1,4-N-acetyl-D- glucosaminyldiphosphoundecaprenol + 45 CDPglycerol <=> 45 CMP + 45 H+ + Prenol-45n teichoic acid | cytosol | - | - | -
D-alanine-polyphosphoribitol ligase | 45 D-alanine + 45 ATP + Prenol-45n teichoic acid => 45 AMP + 45 H2O + 45 Diphosphate + Prenol-45n teichoic acid-alanine substituted | cytosol | - | (Y7G_RS0109430 or Y7G_RS0109425) and (Y7G_RS0109415 or dltC [WP_002288092.1]) and Y7G_RS0109420 and Y7G_RS0109410 | -
Teichoic acid D-alanine substituted export | Peptidoglycan polymer (n-1 subunits) + Prenol-45n teichoic acid-alanine substituted <=> glycerol teichoic acid (n=45), linked, D-ala substituted + Undecaprenyl phosphate | cytosol | - | Y7G_RS0109000 and (Y7G_RS0108995 or Y7G_RS0110860) | -
UDP-N-acetylglucosamine:undecaprenylphosphate N-acetylglucosamine -1-phosphate transferase | UDP-N-acetyl-alpha-D-glucosamine(2-) + Undecaprenyl phosphate => UMP + Undecaprenyl diphospho N-acetyl-glucosamine | cytosol | 2.7.8.33 | Y7G_RS0109050 | -
Minor teichoic acid synthesis (n=30) | H2O + 30 UDP-N-acetyl-D-galactosamine(2-) + 30 UDPglucose <=> minor teichoic acid (acetylgalactosamine glucose phosphate, n=30) + 30 UDP + 30 UMP | cytosol | - | - | -
phospho-N-acetylmuramoyl-pentapeptide-transferase (gamma-glutamate) | UDP-N-acetylmuramoyl-L-alanyl-gamma-D-glutamyl-L-lysyl-D-alanyl-D-alanine + Undecaprenyl phosphate => Undecaprenyl-diphospho-N-acetylmuramoyl-L-alanyl-gamma-D-glutamyl-L-lysyl-D-alanyl-D-alanine + UMP | cytosol | 2.7.8.13 | mraY [WP_002286639.1] or Y7G_RS0109215 | -
UDP-N-acetylglucosamine-N-acetylmuramyl-(pentapeptide)pyrophosphoryl-undecaprenol N-acetylglucosamine transferase | Undecaprenyl-diphospho-N-acetylmuramoyl-L-alanyl-gamma-D-glutamyl-L-lysyl-D-alanyl-D-alanine + UDP-N-acetyl-alpha-D-glucosamine(2-) => H+ + Undecaprenyl-diphospho-N-acetylmuramoyl-(N-acetylglucosamine)-L-alanyl-gamma-D-glutamyl-L-lysyl-D-alanyl-D-alanine + UDP | cytosol | 2.4.1.227 | Y7G_RS0109205 or murG [WP_002286637.1] | -
glutamine synthetase (uaaGgla) | ATP + Ammonium + Undecaprenyl-diphospho-N-acetylmuramoyl-(N-acetylglucosamine)-L-alanyl-gamma-D-glutamyl-L-lysyl-D-alanyl-D-alanine => ADP + H+ + phosphate + Undecaprenyl-diphospho-N-acetylmuramoyl-(N-acetylglucosamine)-L-alanyl-D-isoglutaminyl-L-lysyl-D-alanyl-D-alanine | cytosol | 6.3.1.2 | Y7G_RS0109595 | -
phospho-N-acetylmuramoyl-pentapeptide-transferase (meso-2,6-diaminopimelate) | Undecaprenyl phosphate + UDP-N-acetylmuramoyl-L-alanyl-D-glutamyl-meso-2,6-diaminopimeloyl-D-alanyl-D-alanine => Undecaprenyl-diphospho-N-acetylmuramoyl-L-alanyl-D-glutamyl-meso-2,6-diaminopimeloyl-D-alanyl-D-alanine + UMP | cytosol | 2.7.8.13 | mraY [WP_002286639.1] or Y7G_RS0109215 | -
UDP-N-acetylglucosamine-N-acetylmuramyl-(pentapeptide)pyrophosphoryl-undecaprenol N-acetylglucosamine transferase | UDP-N-acetyl-alpha-D-glucosamine(2-) + Undecaprenyl-diphospho-N-acetylmuramoyl-L-alanyl-D-glutamyl-meso-2,6-diaminopimeloyl-D-alanyl-D-alanine => H+ + Undecaprenyl-diphospho-N-acetylmuramoyl-(N-acetylglucosamine)-L-ala-D-glu-meso-2,6-diaminopimeloyl-D-ala-D-ala + UDP | cytosol | 2.4.1.227 | Y7G_RS0109205 or murG [WP_002286637.1] | -
glutamine synthetase (uaagmda) | ATP + Ammonium + Undecaprenyl-diphospho-N-acetylmuramoyl-(N-acetylglucosamine)-L-ala-D-glu-meso-2,6-diaminopimeloyl-D-ala-D-ala => ADP + H+ + phosphate + Undecaprenyl-diphospho-N-acetylmuramoyl-(N-acetylglucosamine)-L-alanyl-D-glutaminyl-meso-2,6-diaminopimeloyl-D-alanyl-D-alanine | cytosol | 6.3.1.2 | Y7G_RS0109595 | -
Peptidoglycan subunit synthesis | Peptidoglycan polymer (n-1 subunits) + H+ + Undecaprenyl-diphospho-N-acetylmuramoyl-(N-acetylglucosamine)-L-ala-D-glu-meso-2,6-diaminopimeloyl-D-ala-D-ala => Peptidoglycan polymer (n subunits) + CO2 + Undecaprenyl diphosphate | cytosol | - | Y7G_RS0106965 or Y7G_RS0111285 or Y7G_RS0103950 | -
undecaprenyl-diphosphatase | H2O + Undecaprenyl diphosphate => H+ + phosphate + Undecaprenyl phosphate | cytosol | 3.6.1.27 | Y7G_RS0107350 or WP_002298973.1 | -
Teichoic acid glucose substituted export | Peptidoglycan polymer (n-1 subunits) + Prenol-45n teichoic acid-glucose substituted <=> glycerol teichoic acid (n=45), linked, glucose substituted + Undecaprenyl phosphate | cytosol | - | Y7G_RS0109000 and (Y7G_RS0108995 or Y7G_RS0110860) | -
Teichoic acid unsubstituted export | Peptidoglycan polymer (n-1 subunits) + Prenol-45n teichoic acid <=> glycerol teichoic acid (n=45), linked, unsubstituted + Undecaprenyl phosphate | cytosol | - | Y7G_RS0109000 and (Y7G_RS0108995 or Y7G_RS0110860) | -
Polyglycerol-phosphate alpha-glucosyltransferase | Prenol-45n teichoic acid + 45 UDPglucose <=> 45 H+ + Prenol-45n teichoic acid-glucose substituted + 45 UDP | cytosol | - | - | -
Ethanolamine ammonia-lyase | Ethanolamine => Acetaldehyde + Ammonium | cytosol | 4.3.1.7 | Y7G_RS0107595 or purB [WP_002288023.1] | -
glucosamine-1-phosphate N-acetyltransferase | Acetyl-CoA + D-Glucosamine 1-phosphate => N-Acetyl-D-glucosamine 1-phosphate + CoA + H+ | cytosol | 2.3.1.157 | 1178528.3.2293_5_4.peg | -
glutamine synthetase (uaaAgld) | ATP + Ammonium + Undecaprenyl-diphospho-N-acetylmuramoyl-(N-acetylglucosamine)-L-alanyl-D-glutamyl-L-lysyl-D-alanyl-D-alanine => ADP + H+ + phosphate + Undecaprenyl-diphospho-N-acetylmuramoyl-(N-acetylglucosamine)-L-alanyl-D-glutaminyl-L-lysyl-D-alanyl-D-alanine | cytosol | 6.3.1.2 | Y7G_RS0109595 | -
Hexadecanoyl(palmitoyl)-glycerol-3-phosphate O-acyltransferase | Glycerol 3-phosphate + fa6coa,Iso-C16:0 CoA Isohexadecanoyl-CoA <=> 1-hexadecanoyl-sn-glycerol 3-phosphate + CoA | cytosol | - | plsY [WP_002296995.1] or (Y7G_RS0100695 and Y7G_RS0107875) | -
isoheptadecanoyl-UDP-glucosyltransferase (monoglucosyl) | 1,2-Diisoheptadecanoyl-sn-glycerol + UDPglucose <=> H+ + Monoglucosyl-1,2 diisoheptadecanoylglycerol + UDP | cytosol | - | - | -
isoheptadecanoyl-UDP-glucosyltransferase (diglucosyl) | Monoglucosyl-1,2 diisoheptadecanoylglycerol + UDPglucose <=> Diglucosyl-1,2 diisoheptadecanoylglycerol + H+ + UDP | cytosol | - | - | -
isoheptadecanoyl-lipoteichoic acid synthesis (n=24), linked, unsubstituted | 24 CDPglycerol + Diglucosyl-1,2 diisoheptadecanoylglycerol <=> 24 CMP + 24 H+ + Isoheptadecanoyllipoteichoic acid (n=24), linked, unsubstituted | cytosol | 2.7.8.12 | - | -
Isoheptadecanoyl-lipoteichoic acid synthesis n=24 linked glucose substituted | Isoheptadecanoyllipoteichoic acid (n=24), linked, unsubstituted + 24 UDPglucose <=> 24 H+ + Isoheptadecanoyllipoteichoic acid (n=24), linked, glucose substituted + 24 UDP | cytosol | - | - | -
Isoheptadecanoyl-lipoteichoic acid synthesis n=24 unlinked D-alanine substituted | 24 D-alanine + 24 ATP + Isoheptadecanoyllipoteichoic acid (n=24), linked, unsubstituted => 24 AMP + 24 H2O + Isoheptadecanoyllipoteichoic acid (n=24), linked, D-alanine substituted + 24 Diphosphate | cytosol | - | Y7G_RS0109410 | -
isoheptadecanoyl-lipoteichoic acid synthesis (n=24), linked, N-acetylglucosamine substituted | Isoheptadecanoyllipoteichoic acid (n=24), linked, unsubstituted + 24 UDP-N-acetyl-alpha-D-glucosamine(2-) <=> 24 H+ + Isoheptadecanoyllipoteichoic acid (n=24), linked, N-acetyl-D-glucosamine + 24 UDP | cytosol | 2.7.8.- | Y7G_RS0109050 | -
phosphoglucosamine mutase | D-Glucosamine 1-phosphate <=> D-Glucosamine 6-phosphate | cytosol | 5.4.2.10 | 1178528.3.1014_3.peg or 1178528.3.467_3.peg | -
Stearoyl-glycerol-3-phosphate O-acyltransferase | Glycerol 3-phosphate + Stearoyl-CoA (n-C18:0CoA) => 1-octadecanoyl-sn-glycerol 3-phosphate + CoA | cytosol | - | plsY [WP_002296995.1] or (Y7G_RS0100695 and Y7G_RS0107875) | -
Stearoyl-UDP-glucosyltransferase monoglucosyl | 1,2-Diacyl-sn-glycerol (dioctadecanoyl, n-C18:0) + UDPglucose => H+ + Monoglucosyl-1,2 distearoylglycerol + UDP | cytosol | - | - | -
Stearoyl-UDP-glucosyltransferase diglucosyl | Monoglucosyl-1,2 distearoylglycerol + UDPglucose => Diglucosyl-1,2 distearoylglycerol + H+ + UDP | cytosol | - | - | -
stearoyl-lipoteichoic acid synthesis (n=24), linked, unsubstituted | 24 CDPglycerol + Diglucosyl-1,2 distearoylglycerol <=> 24 CMP + 24 H+ + Stearoyllipoteichoic acid (n=24), linked, unsubstituted | cytosol | 2.7.8.12 | - | -
Stearoyl-lipoteichoic acsd synthesis n=24 linked glucose substituted | Stearoyllipoteichoic acid (n=24), linked, unsubstituted + 24 UDPglucose <=> 24 H+ + Stearoyllipoteichoic acid (n=24), linked, glucose substituted + 24 UDP | cytosol | - | - | -
Stearoyl-lipoteichoic acid synthesis n=24 unlinked D-alanine substituted | 24 D-alanine + 24 ATP + Stearoyllipoteichoic acid (n=24), linked, unsubstituted => 24 AMP + 24 H2O + 24 Diphosphate + Stearoyllipoteichoic acid (n=24), linked, D-alanine substituted | cytosol | - | Y7G_RS0109410 | -
stearoyl-lipoteichoic acid synthesis (n=24), linked, N-acetylglucosamine substituted | Stearoyllipoteichoic acid (n=24), linked, unsubstituted + 24 UDP-N-acetyl-alpha-D-glucosamine(2-) <=> 24 H+ + Stearoyllipoteichoic acid (n=24), linked, N-acetyl-D-glucosamine + 24 UDP | cytosol | 2.7.8.- | Y7G_RS0109050 | -
Tetradecanoyl-CoA(myristoyl)-glycerol-3-phosphate O-acyltransferase | Glycerol 3-phosphate + Tetradecanoyl-CoA (n-C14:0CoA) <=> 1-tetradecanoyl-sn-glycerol 3-phosphate + CoA | cytosol | - | plsY [WP_002296995.1] or (Y7G_RS0100695 and Y7G_RS0107875) | -
DTDP-4-Dehydrorhamnose 3, 5-Epimerase | dTDP-4-dehydro-6-deoxy-alpha-D-glucose(2-) => dTDP-4-dehydro-6-deoxy-L-mannose(2-) | cytosol | 5.1.3.13 | Y7G_RS0109025 or rfbC [WP_002286442.1] | -
anteisoheptadecanoyl-lipoteichoic acid synthesis (n=24), linked, unsubstituted | 24 CDPglycerol + Diglucosyl-1,2 dianteisoheptadecanoylglycerol <=> Anteisoheptadecanoyllipoteichoic acid (n=24), linked, unsubstituted + 24 CMP + 24 H+ | cytosol | 2.7.8.12 | - | -
Anteisoheptadecanoyl-lipoteichoic acid synthesis n=24 linked glucose substituted | Anteisoheptadecanoyllipoteichoic acid (n=24), linked, unsubstituted + 24 UDPglucose <=> Anteisoheptadecanoyllipoteichoic acid (n=24), linked, glucose substituted + 24 H+ + 24 UDP | cytosol | - | - | -
Anteisoheptadecanoyl-lipoteichoic acid synthesis n=24 unlinked D-alanine substituted | Anteisoheptadecanoyllipoteichoic acid (n=24), linked, unsubstituted + 24 D-alanine + 24 ATP => Anteisoheptadecanoyllipoteichoic acid (n=24), linked, D-alanine substituted + 24 AMP + 24 H2O + 24 Diphosphate | cytosol | - | Y7G_RS0109410 | -
anteisoheptadecanoyl-lipoteichoic acid synthesis (n=24), linked, N-acetylglucosamine substituted | Anteisoheptadecanoyllipoteichoic acid (n=24), linked, unsubstituted + 24 UDP-N-acetyl-alpha-D-glucosamine(2-) <=> Anteisoheptadecanoyllipoteichoic acid (n=24), linked, N-acetyl-D-glucosamine + 24 H+ + 24 UDP | cytosol | 2.7.8.- | Y7G_RS0109050 | -
Myristoyl-lipoteichoic acid synthesis n=24 unlinked D-alanine substituted | 24 D-alanine + 24 ATP + Myristoyllipoteichoic acid (n=24), linked, unsubstituted => 24 AMP + 24 H2O + Myristoyllipoteichoic acid (n=24), linked, D-alanine substituted + 24 Diphosphate | cytosol | - | Y7G_RS0109410 | -
Palmitoyl-lipoteichoic acid synthesis n=24 unlinked D-alanine substituted | 24 D-alanine + 24 ATP + Palmitoyllipoteichoic acid (n=24), linked, unsubstituted => 24 AMP + 24 H2O + Palmitoyllipoteichoic acid (n=24), linked, D-alanine substituted + 24 Diphosphate | cytosol | - | Y7G_RS0109410 | -
Anteisopentadecanoyl-lipoteichoic acid synthesis n=24 unlinked D-alanine substituted | Anteisopentadecanoyllipoteichoic acid (n=24), linked, unsubstituted + 24 D-alanine + 24 ATP => Anteisopentadecanoyllipoteichoic acid (n=24), linked, D-alanine substituted + 24 AMP + 24 H2O + 24 Diphosphate | cytosol | - | Y7G_RS0109410 | -
Isotetradecanoyl-lipoteichoic acid synthesis n=24 unlinked D-alanine substituted | 24 D-alanine + 24 ATP + Isotetradecanoyllipoteichoic acid (n=24), linked, unsubstituted => 24 AMP + 24 H2O + Isotetradecanoyllipoteichoic acid (n=24), linked, D-alanine substituted + 24 Diphosphate | cytosol | - | Y7G_RS0109410 | -
Isopentadecanoyl-lipoteichoic acid synthesis n=24 unlinked D-alanine substituted | 24 D-alanine + 24 ATP + Isopentadecanoyllipoteichoic acid (n=24), linked, unsubstituted => 24 AMP + 24 H2O + Isopentadecanoyllipoteichoic acid (n=24), linked, D-alanine substituted + 24 Diphosphate | cytosol | - | Y7G_RS0109410 | -
Isohexadecanoyl-lipoteichoic acid synthesis n=24 unlinked D-alanine substituted | 24 D-alanine + 24 ATP + Isohexadecanoyllipoteichoic acid (n=24), linked, unsubstituted => 24 AMP + 24 H2O + Isohexadecanoyllipoteichoic acid (n=24), linked, D-alanine substituted + 24 Diphosphate | cytosol | - | Y7G_RS0109410 | -
myristoyl-lipoteichoic acid synthesis (n=24), linked, N-acetylglucosamine substituted | Myristoyllipoteichoic acid (n=24), linked, unsubstituted + 24 UDP-N-acetyl-alpha-D-glucosamine(2-) <=> 24 H+ + Myristoyllipoteichoic acid (n=24), linked, N-acetyl-D-glucosamine + 24 UDP | cytosol | 2.7.8.- | Y7G_RS0109050 | -
palmitoyl-lipoteichoic acid synthesis (n=24), linked, N-acetylglucosamine substituted | Palmitoyllipoteichoic acid (n=24), linked, unsubstituted + 24 UDP-N-acetyl-alpha-D-glucosamine(2-) <=> 24 H+ + Palmitoyllipoteichoic acid (n=24), linked, N-acetyl-D-glucosamine + 24 UDP | cytosol | 2.7.8.- | Y7G_RS0109050 | -
anteisopentadecanoyl-lipoteichoic acid synthesis (n=24), linked, N-acetylglucosamine substituted | Anteisopentadecanoyllipoteichoic acid (n=24), linked, unsubstituted + 24 UDP-N-acetyl-alpha-D-glucosamine(2-) <=> Anteisopentadecanoyllipoteichoic acid (n=24), linked, N-acetyl-D-glucosamine + 24 H+ + 24 UDP | cytosol | 2.7.8.- | Y7G_RS0109050 | -
isotetradecanoyl-lipoteichoic acid synthesis (n=24), linked, N-acetylglucosamine substituted | Isotetradecanoyllipoteichoic acid (n=24), linked, unsubstituted + 24 UDP-N-acetyl-alpha-D-glucosamine(2-) <=> 24 H+ + Isotetradecanoyllipoteichoic acid (n=24), linked, N-acetyl-D-glucosamine + 24 UDP | cytosol | 2.7.8.- | Y7G_RS0109050 | -
isopentadecanoyl-lipoteichoic acid synthesis (n=24), linked, N-acetylglucosamine substituted | Isopentadecanoyllipoteichoic acid (n=24), linked, unsubstituted + 24 UDP-N-acetyl-alpha-D-glucosamine(2-) <=> 24 H+ + Isopentadecanoyllipoteichoic acid (n=24), linked, N-acetyl-D-glucosamine + 24 UDP | cytosol | 2.7.8.- | Y7G_RS0109050 | -
isohexadecanoyl-lipoteichoic acid synthesis (n=24), linked, N-acetylglucosamine substituted | Isohexadecanoyllipoteichoic acid (n=24), linked, unsubstituted + 24 UDP-N-acetyl-alpha-D-glucosamine(2-) <=> 24 H+ + Isohexadecanoyllipoteichoic acid (n=24), linked, N-acetyl-D-glucosamine + 24 UDP | cytosol | 2.7.8.- | Y7G_RS0109050 | -
UDP-N-acetylenolpyruvoylglucosamine reductase | H+ + NADPH + UDP-N-acetyl-3-O-(1-carboxyvinyl)-D-glucosamine => NADP+ + UDP-N-acetylmuramate | cytosol | 1.1.1.158 | WP_002291437.1 or Y7G_RS0103200 | -
UDP-N-acetylmuramoyl-L-alanine synthetase | L-alanine + ATP + UDP-N-acetylmuramate => ADP + H+ + phosphate + UDP-N-acetylmuramoyl-L-alanine | cytosol | 6.3.2.8 | Y7G_RS0105505 | -
UDP-N-acetylmuramoyl-L-alanyl-D-glutamate synthetase | ATP + D-Glutamate + UDP-N-acetylmuramoyl-L-alanine => ADP + H+ + phosphate + UDP-N-acetylmuramoyl-L-alanyl-D-glutamate | cytosol | 6.3.2.9 | murD [WP_002286638.1] or Y7G_RS0109210 | -
UDP-N-acetylmuramoyl-L-alanyl-D-glutamate:L-lysine ligase | ATP + L-lysine + UDP-N-acetylmuramoyl-L-alanyl-D-glutamate <=> ADP + H+ + phosphate + UDP-N-acetylmuramoyl-L-alanyl-alpha-D-glutamyl-L-lysine | cytosol | - | E6A31_RS08000 [WP_002289886.1] or Y7G_RS0104825 | -
UDP-N-acetylmuramoyl-L-alanyl-D-glutamyl-meso-2,6-diaminopimelate synthetase | meso-2,6-Diaminoheptanedioate + ATP + UDP-N-acetylmuramoyl-L-alanyl-D-glutamate => ADP + H+ + phosphate + UDP-N-acetylmuramoyl-L-alanyl-D-gamma-glutamyl-meso-2,6-diaminopimelate | cytosol | 6.3.2.13 | E6A31_RS09935 [WP_002294071.1] | -
UDP-N-acetylmuramoyl-L-alanyl-D-glutamyl-meso-2,6-diaminopimeloyl-D-alanyl-D-alanine synthetase | D-Alanyl-D-alanine + ATP + UDP-N-acetylmuramoyl-L-alanyl-D-gamma-glutamyl-meso-2,6-diaminopimelate => ADP + H+ + phosphate + UDP-N-acetylmuramoyl-L-alanyl-D-glutamyl-meso-2,6-diaminopimeloyl-D-alanyl-D-alanine | cytosol | 6.3.2.15 | WP_002317074.1 | -
Undecaprenyl diphosphate synthase | Farnesyl diphosphate + 8 Isopentenyl diphosphate => 8 Diphosphate + Undecaprenyl diphosphate | cytosol | 2.5.1.31 | Y7G_RS0104960 | -